Path2Models BMID000000142354: Pentose and glucuronate interconversions
Organism: Bacillus thuringiensis Bt407
3 reactions and 4 genes.
The model assigns no subsystems; reactions are grouped by the KEGG pathway of their KEGG reaction, so a group may be only a fragment of its pathway. Arrows are two-way because the pipeline did not curate directions.

1. D-Ribulose-5-phosphate 3-epimerase, EC 5.1.3.1
   D-xylulose 5-phosphate(2-) <-> D-ribulose 5-phosphate(2-)  (intracellular)
   Genes: BTB_c39860

2. UTP:alpha-D-glucose-1-phosphate uridylyltransferase, EC 2.7.7.9
   H(+) + diphosphate(3-) + UDP-D-glucose(2-) <-> H(+) + UTP (3-) + alpha-D-glucose 1-phosphate(2-)  (intracellular)
   Genes: BTB_c50820 or BTB_c54760

3. UDP-glucose:NAD+ 6-oxidoreductase, EC 1.1.1.22
   H2O + UDP-D-glucose(2-) + 2 NAD(+) <-> 3 H(+) + 2 NADH(2-) + UDP-alpha-D-glucuronate(3-)  (intracellular)
   Genes: BTB_c53910